One subsystem of AGORA2 Escherichia coli MP021017 9, a genome-scale metabolic model of Escherichia coli MP021017 9, version 2.01: 34 reactions and 41 genes.

1. 3-hydroxycinnamate hydroxylase, EC 1.14.13.-
   3-hydroxycinnamic acid + H+ + NADH + O2 => 2,3-dihydroxicinnamic acid + H2O + NAD+  (cytosol)
   Genes: ECMP0210179_RS02010
   MetaNetX MNXR156

2. 2,3-dihydroxycinnamate 1,2-dioxygenase, EC 1.13.11.16
   2,3-dihydroxicinnamic acid + O2 => H+ + 2-hydroxy-6-ketononatrienedioate  (cytosol)
   Genes: ECMP0210179_RS02015
   MetaNetX MNXR1547

3. 2-hydroxy-6-ketononotrienedioate hydrolase, EC 3.7.1.14
   H2O + 2-hydroxy-6-ketononatrienedioate => Fumarate + H+ + 2-Oxopent-4-enoate  (cytosol)
   Genes: ECMP0210179_RS02020
   MetaNetX MNXR79300

4. 2-oxopent-4-enoate hydratase, EC 4.2.1.80
   H2O + 2-Oxopent-4-enoate => 4-Hydroxy-2-oxopentanoate  (cytosol)
   Genes: WP_001684632.1 or ECMP0210179_RS02025
   MetaNetX MNXR69594

5. 4-hydroxy-2-oxopentanoate aldolase, EC 4.1.3.39
   4-Hydroxy-2-oxopentanoate => Acetaldehyde + Pyruvate  (cytosol)
   Genes: (ECMP0210179_RS02035 or WP_001013499.1) or (ECMP0210179_RS02035 or WP_001013499.1)
   MetaNetX MNXR2997

6. 3-(3-hydroxy-phenyl)propionate hydroxylase, EC 1.14.13.-
   3-(3-hydroxy-phenyl)propionate + H+ + NADH + O2 => 3-(2,3-Dihydroxyphenyl)propanoate + H2O + NAD+  (cytosol)
   Genes: ECMP0210179_RS02010
   MetaNetX MNXR162

7. 2,3-dihydroxypheylpropionate 1,2-dioxygenase, EC 1.13.11.16
   3-(2,3-Dihydroxyphenyl)propanoate + O2 => H+ + 2-Hydroxy-6-oxonona-2,4-diene-1,9-dioate  (cytosol)
   Genes: ECMP0210179_RS02015
   MetaNetX MNXR75896

8. 2-hydroxy-6-ketonona-2,4-dienedioic acid hydrolase, EC 3.7.1.-
   H2O + 2-Hydroxy-6-oxonona-2,4-diene-1,9-dioate => H+ + 2-Oxopent-4-enoate + Succinate  (cytosol)
   Genes: ECMP0210179_RS02020
   MetaNetX MNXR71753

9. Cinnamate dioxygenase, EC 1.14.12.19, 1.14.12.-
   trans-Cinnamate + H+ + NADH + O2 => cis-3-(3-carboxyethenyl)-3,5-cyclohexadiene-1,2-diol + NAD+  (cytosol)
   Genes: ECMP0210179_RS14105 or ECMP0210179_RS14110
   MetaNetX MNXR1169

10. 2,3-dihydroxycinnamate dehydrogenase, EC 1.3.1.87
   cis-3-(3-carboxyethenyl)-3,5-cyclohexadiene-1,2-diol + NAD+ => 2,3-dihydroxicinnamic acid + H+ + NADH  (cytosol)
   Genes: ECMP0210179_RS14120
   MetaNetX MNXR1546

11. 3-deoxy-D-arabino-heptulosonate 7-phosphate synthetase, EC 4.1.2.15
   D-Erythrose 4-phosphate + H2O + Phosphoenolpyruvate => 2-Dehydro-3-deoxy-D-arabino-heptonate 7-phosphate + phosphate  (cytosol)
   Genes: (ECMP0210179_RS09230 or ECMP0210179_RS03890 or ECMP0210179_RS14700) and unknown genes
   MetaNetX MNXR1486

12. 3-dehydroquinate synthase, EC 4.2.3.4
   2-Dehydro-3-deoxy-D-arabino-heptonate 7-phosphate => 3-Dehydroquinate + phosphate  (cytosol)
   Genes: WP_000439850.1 or ECMP0210179_RS19105
   MetaNetX MNXR1594

13. 3-dehydroquinate dehydratase, irreversible, EC 4.2.1.10
   3-Dehydroquinate => 3-Dehydroshikimate + H2O  (cytosol)
   Genes: ECMP0210179_RS09165
   MetaNetX MNXR55233

14. shikimate dehydrogenase, EC 1.1.1.25
   3-Dehydroshikimate + H+ + NADPH <=> NADP+ + Shikimate  (cytosol)
   Genes: ECMP0210179_RS18555 or ECMP0210179_RS09160 or WP_001685582.1 or WP_000383477.1
   MetaNetX MNXR55917

15. shikimate:NAD+ 3-oxidoreductase
   NAD+ + Shikimate <=> 3-Dehydroshikimate + H+ + NADH  (cytosol)
   Genes: WP_000383477.1

16. shikimate kinase, EC 2.7.1.71
   ATP + Shikimate => ADP + H+ + Shikimate 5-phosphate  (cytosol)
   Genes: 1116063.3.3820_1.peg or 1116063.3.444_3.peg
   MetaNetX MNXR4842

17. 3-phosphoshikimate 1-carboxyvinyltransferase, EC 2.5.1.19
   Phosphoenolpyruvate + Shikimate 5-phosphate <=> 5-O-(1-Carboxyvinyl)-3-phosphoshikimate + phosphate  (cytosol)
   Genes: 1116063.3.939_6.peg
   MetaNetX MNXR4464

18. chorismate synthase, EC 4.2.3.5
   5-O-(1-Carboxyvinyl)-3-phosphoshikimate => chorismate + phosphate  (cytosol)
   Genes: 1116063.3.2574_9.peg
   MetaNetX MNXR1160

19. chorismate mutase, EC 5.4.99.5
   chorismate => Prephenate  (cytosol)
   Genes: 1116063.3.2919_10_13.peg or 1116063.3.2920_10_23.peg or 1116063.3.517_10.peg
   MetaNetX MNXR1159

20. L-arogenate aminotransferase
   L-Arogenate + 2-Oxoglutarate <=> L-glutamate + Prephenate  (cytosol)
   Genes: ECMP0210179_RS17515 or WP_001301395.1

21. Phenylalanine Transaminase, EC 2.6.1.1, 2.6.1.42, 2.6.1.5, 2.6.1.57, 2.6.1.58, 2.6.1.9
   2-Oxoglutarate + L-phenylalanine <=> L-glutamate + keto-phenylpyruvate  (cytosol)
   Genes: 1116063.3.2251_20.peg or 1116063.3.28_21.peg or 1116063.3.29_21.peg or 1116063.3.4563_16.peg or 1116063.3.959_21.peg
   Rhea 25155; KEGG R00694; MetaNetX MNXR102631

22. Phenylpyruvate:Oxygen Oxidoreductase (Hydroxylating, Decarboxylating), EC 1.13.11.27
   O2 + keto-phenylpyruvate => 2-Hydroxyphenylacetate + CO2  (cytosol)
   Genes: ECMP0210179_RS23840 or ECMP0210179_RS23840
   Rhea 31110; KEGG R01372; MetaNetX MNXR103126

23. L-arogenate:2-oxoglutarate aminotransferase, EC 2.6.1.57
   L-Arogenate + Oxaloacetate <=> L-aspartate + Prephenate  (cytosol)
   Genes: 1116063.3.2251_20.peg or 1116063.3.28_21.peg or 1116063.3.29_21.peg or 1116063.3.4563_16.peg or 1116063.3.959_21.peg
   MetaNetX MNXR8691

24. prephenate dehydratase, EC 4.2.1.51
   H+ + Prephenate => CO2 + H2O + keto-phenylpyruvate  (cytosol)
   Genes: 1116063.3.2919_10_13.peg
   MetaNetX MNXR4404

25. L-quinate:NADP+ 3-oxidoreductase
   NADP+ + Quinate <=> 3-Dehydroquinate + H+ + NADPH  (cytosol)
   Genes: WP_000383477.1

26. Quinate:NAD+ 5-oxidoreductase
   NAD+ + Quinate <=> 3-Dehydroquinate + H+ + NADH  (cytosol)
   Genes: WP_000383477.1

27. Melilotate 3-monooxygenase, EC 1.14.13.4
   H+ + Melilotate + NADH + O2 => 3-(2,3-Dihydroxyphenyl)propanoate + H2O + NAD+  (cytosol)
   Genes: ECMP0210179_RS02010
   MetaNetX MNXR7422

28. L-Phenylalanine Carboxy-Lyase, EC 4.1.1.28, 4.1.1.53
   H+ + L-phenylalanine => CO2 + 2-phenylethanamine  (cytosol)
   Genes: WP_001685763.1 or ECMP0210179_RS22265
   Rhea 19720; KEGG R00699; MetaNetX MNXR102650

29. Phenylpropanoate Dioxygenase, EC 1.14.12.19
   H+ + NADH + O2 + Phenylpropanoate => cis-3-(3-carboxyethyl)-3,5-cyclohexadiene-1,2-diol + NAD+  (cytosol)
   Genes: ECMP0210179_RS14105 or ECMP0210179_RS14110 or (ECMP0210179_RS14125 and ECMP0210179_RS14115)
   MetaNetX MNXR4410

30. 2,3-dihydroxyphenylpropionate dehydrogenase, EC 1.3.1.87
   cis-3-(3-carboxyethyl)-3,5-cyclohexadiene-1,2-diol + NAD+ => 3-(2,3-Dihydroxyphenyl)propanoate + H+ + NADH  (cytosol)
   Genes: ECMP0210179_RS14120
   MetaNetX MNXR1582

31. Phenylacetaldehyde:NAD+ Oxidoreductase Phenylalanine Metabolism Styrene Degradation, EC 1.2.1.5
   H2O + NAD+ + phenylacetaldehyde => 2 H+ + NADH + phenylacetate  (cytosol)
   Genes: ECMP0210179_RS07345
   MetaNetX MNXR652

32. Phenylacetate Coenzyme A Ligase, EC 6.2.1.30
   ATP + CoA + phenylacetate => AMP + phenylacetyl-CoA(4-) + Diphosphate  (cytosol)
   Genes: ECMP0210179_RS07410
   Rhea 20959; KEGG R02539; MetaNetX MNXR102315

33. predicted multicomponent oxygenase/reductase subunit for phenylacetic acid degradation, EC 1.14.13.149
   H2O + O2 + phenylacetyl-CoA(4-) => cis-dihydrodiol derivative of phenylacetyl-CoA  (cytosol)

34. Beta-ketoadipyl-CoA thiolase, EC 2.3.1.16
   CoA + cis-dihydrodiol derivative of phenylacetyl-CoA + H2O => Acetyl-CoA + 3-hydroxyadipyl-CoA  (cytosol)

Subsystem: Phenylalanine metabolism